Starch and sucrose metabolism in Enterococcus faecalis 2924
Subsystem of AGORA2 Enterococcus faecalis 2924, a genome-scale metabolic model of Enterococcus faecalis 2924, version 2.01. It holds 10 reactions and 11 genes.

1. 1,4-beta-D-Glucan glucohydrolase, EC 3.2.1.21
   cellobiose + H2O -> 2 D-glucose  (cytosol)
   Genes: Q9O_RS08350 or Q9O_RS07345 or Q9O_RS08375 or Q9O_RS09825

2. beta-glucosidase (methyl-alpha-D-glucoside), EC 3.2.1.21
   H2O + alpha-Methyl-D-glucoside <-> D-glucose + methanol  (cytosol)
   Genes: Q9O_RS07345 or Q9O_RS08350 or Q9O_RS09825 or Q9O_RS08375

3. beta-glucosidase, EC 3.2.1.21
   H2O + beta-Methylglucoside <-> D-glucose + methanol  (cytosol)
   Genes: Q9O_RS08350 or Q9O_RS07345 or Q9O_RS09825 or Q9O_RS08375

4. Maltose phosphorylase, EC 2.4.1.8
   Maltose + phosphate <-> beta D-Glucose 1-phosphate + D-glucose  (cytosol)
   Genes: Q9O_RS07035 and unknown gene

5. alpha,alpha-Trehalose:orthophosphate beta-D-glucosyltransferase, EC 2.4.1.64
   phosphate + Trehalose <-> beta D-Glucose 1-phosphate + D-glucose  (cytosol)
   Genes: unknown gene and Q9O_RS07035

6. beta-fructofuranosidase, EC 3.2.1.26
   H2O + Sucrose 6-phosphate -> D-Fructose + D-Glucose 6-phosphate  (cytosol)

7. trehalose 6-phosphate:phosphate b-D-glucosyltransferase, EC 2.4.1.216
   phosphate + alpha,alpha-Trehalose 6-phosphate <-> D-Glucose 1-phosphate + D-Glucose 6-phosphate  (cytosol)
   Genes: Q9O_RS16285

8. Alpha-Glucosidase, EC 3.2.1.20
   H2O + Maltose -> 2 D-glucose  (cytosol)
   Genes: Q9O_RS08900 or Q9O_RS11115

9. maltose-6-phosphate hydrolase, EC 3.2.1.122
   H2O + Maltose 6-phosphate -> D-Glucose 6-phosphate + D-glucose  (cytosol)

10. maltose O-acetyltransferase, EC 2.3.1.79
   Acetyl-CoA + Maltose <-> Acetyl-maltose + CoA  (cytosol)
   Genes: Q9O_RS15335 or Q9O_RS17045 or Q9O_RS04690

Genes: Q9O_RS08350, Q9O_RS07345, Q9O_RS08375, Q9O_RS09825, Q9O_RS08900, Q9O_RS11115, Q9O_RS15335, Q9O_RS17045, Q9O_RS04690, Q9O_RS07035, Q9O_RS16285